Reactions with no subsystem in Leuconostoc pseudomesenteroides PS12
Subsystem of EMBL GEMs Leuconostoc pseudomesenteroides PS12, a genome-scale metabolic model of Leuconostoc pseudomesenteroides PS12. It holds 14 reactions and 8 genes.

- 4-Carboxymuconolactone -> CO2 + H+ + 5-Oxo-4,5-dihydrofuran-2-acetate in the cytosol. 4 carboxymuconolactone decarboxylase (EC 4.1.1.44), no gene assigned.
- Reduced FMN + NADP+ -> FMN + H+ + NADPH in the cytosol. NAD(P)H-flavin oxidoreductase (EC 1.5.1.39), no gene assigned.
- Oxidized glutathione + 2 H2O <-> 2 Reduced glutathione + Hydrogen peroxide in the extracellular space. Glutathione peroxidase, encoded by WP_004913519.1.
- Acetoacetyl-CoA + Acetyl-CoA + H2O -> CoA + H+ + Hydroxymethylglutaryl CoA in the cytosol. Hydroxymethylglutaryl CoA synthase (ir) (EC 2.3.3.10), encoded by WP_004912240.1.
- 2 H+ + 2 NADPH + Hydroxymethylglutaryl CoA -> CoA + 2 NADP+ + R Mevalonate in the cytosol. Hydroxymethylglutaryl CoA reductase (ir) (EC 1.1.1.34), encoded by WP_004915669.1.
- 4-Hydroxy-2-oxopentanoate -> Acetaldehyde + Pyruvate in the cytosol. HOPNTAL3 (EC 4.1.3.39), no gene assigned.
- 5-Formamido-1-(5-phospho-D-ribosyl)imidazole-4-carboxamide -> H2O + IMP in the cytosol. IMP cyclohydrolase (EC 3.5.4.10), encoded by WP_036067632.1.
- CTP + 3-Deoxy-D-manno-2-octulosonate -> CMP-3-deoxy-D-manno-octulosonate + Diphosphate in the cytosol. KDOCT (EC 2.7.7.38), no gene assigned.
- Nicotinate D-ribonucleotide + Diphosphate <-> H+ + Nicotinate + 5-Phospho-alpha-D-ribose 1-diphosphate in the cytosol. Nicotinate phosphoribosyltransferase, encoded by WP_004910454.1.
- 3-Phospho-D-glycerate <-> D-Glycerate 2-phosphate in the cytosol. Phosphoglycerate mutase (EC 5.4.2.12), encoded by WP_004916032.1.
- 2 Reduced glutathione + S-Sulfo-L-cysteine <-> L-Cysteine + Oxidized glutathione + H+ + Sulfite in the cytosol. SCYSSL, no gene assigned.
- L-Cysteine + O-Succinyl-L-homoserine -> H+ + Succinate + L Cystathionine in the cytosol. O succinylhomoserine lyase  L cysteine, encoded by WP_036068596.1.
- H2O + L Cystathionine -> 2-Oxobutanoate + L-Cysteine + Ammonium in the cytosol. Cystathionine g lyase, encoded by WP_004911168.1.
- 0.000215957 10-Formyltetrahydrofolate + 0.497466 L-Alanine + 0.000215957 S-Adenosyl-L-methionine + 0.286451 L-Arginine + 0.233442 L-Asparagine + 0.233442 L-Aspartate + 52.4155 ATP + 0.00504062 Calcium + 0.00504062 Chloride + 0.000557809 CoA + 9.68419e-05 Co2+ + 0.129292 CTP + 0.000686609 Cu2+ + 0.0886878 L-Cysteine + 0.0253397 DATP + 0.0261638 DCTP + 0.0261638 DGTP + 0.0253397 DTTP + 0.000215957 FAD + 0.00650293 Fe2+ + 0.00756142 Fe3+ + 0.254849 L-Glutamine + 0.254849 L-Glutamate + 0.59329 Glycine + 0.208303 GTP + 47.0666 H2O + 0.0917461 L-Histidine + 0.281354 L-Isoleucine + 0.189029 Potassium + 0.436303 L-Leucine + 0.332324 L-Lysine + 0.148832 L-Methionine + 0.00840103 Magnesium + 0.000215957 5,10-Methylenetetrahydrofolate + 0.000669178 Mn2+ + 9.68419e-05 Menaquinol 8 + 0.00177318 NAD+ + 0.000432883 NADP+ + 0.179414 L-Phenylalanine + 0.214074 L-Proline + 0.000215957 Pyridoxal 5'-phosphate + 0.000215957 Riboflavin + 0.208977 L-Serine + 0.004201 Sulfate + 0.000215957 5,6,7,8-Tetrahydrofolate + 0.000215957 Thiamine diphosphate + 0.245675 L-Threonine + 0.0550478 L-Tryptophan + 0.133541 L-Tyrosine + 0.0968419 Undecaprenyl-diphospho-N-acetylmuramoyl-(N-acetylglucosamine)-L-ala-D-glu-meso-2,6-diaminopimeloyl-D-ala-D-ala + 0.139553 UTP + 0.409798 L-Valine + 0.000330231 Zinc -> 52.2462 ADP + 52.2462 H+ + 52.242 Phosphate + 0.749462 Diphosphate in the cytosol. Biomass reaction, no gene assigned.

Genes: WP_004911168.1, WP_004913519.1, WP_004915669.1, WP_004912240.1, WP_036067632.1, WP_004910454.1, WP_004916032.1, WP_036068596.1